Inorganic Ion Transport and Metabolism in an organism or community that the file does not name
Subsystem of E. coli iJR904 (bioasp/meneco-pp), a genome-scale metabolic model of an organism or community that the file does not name. It holds 104 reactions.
The model file names no subsystems; reactions are grouped by the subsystem or pathway that their identifiers have in BiGG, VMH, KEGG or MetaCyc, so a group may be only a fragment of its pathway.

- Silver [cytosol] + H+ [extraorganism] -> H+ [cytosol] + Silver [extraorganism]. Silver transport out via proton antiport, no gene assigned.
- 2 arbtn-fe3 + FADH2 -> 2 H+ + 2 Fe2+ + FAD + 2 Aerobactin minus Fe3 in the cytosol. Aerobactin reductase, no gene assigned.
- Aerobactin minus Fe3 [cytosol] + H+ [periplasm] -> H+ [cytosol] + Aerobactin minus Fe3 [periplasm]. Aerobactin secretion (to periplasm), no gene assigned.
- Fe2+ [cytosol] + H+ [periplasm] -> H+ [cytosol] + Fe2+ [periplasm]. Iron (Fe+2) transport out via proton antiport (periplasm), no gene assigned.
- ATP C10H12N5O13P3 [cytosol] + H2O [cytosol] + Fe2+ [periplasm] -> ADP C10H12N5O10P2 [cytosol] + H+ [cytosol] + Phosphate [cytosol] + Fe2+ [cytosol]. Iron (II) transport via ABC system (periplasm), no gene assigned.
- Fe2+ [periplasm] + H+ [periplasm] -> H+ [cytosol] + Fe2+ [cytosol]. Iron (II) transport in via proton symport (periplasm), no gene assigned.
- Fe2+ [periplasm] -> Fe2+ [cytosol]. Iron (+2) transport in via permease (no H+), no gene assigned.
- 4 Fe2+ + 4 H+ + O2 -> 2 H2O + 4 Iron (Fe3+) in the periplasm. Ferroxidase (EC 1.16.3.1), no gene assigned.
- ATP C10H12N5O13P3 [cytosol] + H2O [cytosol] + Iron (Fe3+) [periplasm] -> ADP C10H12N5O10P2 [cytosol] + H+ [cytosol] + Iron (Fe3+) [cytosol] + Phosphate [cytosol]. Iron (III) transport via ABC system (periplasm to cytoplasm) (EC 3.6.3.30), no gene assigned.
- 2 arbtn-fe3 + Reduced FMN -> 2 H+ + FMN C17H19N4O9P + 2 Fe2+ + 2 Aerobactin minus Fe3 in the cytosol. Aerobactin reductase, no gene assigned.
- 2 arbtn-fe3 + Reduced riboflavin -> 2 H+ + Riboflavin C17H20N4O6 + 2 Fe2+ + 2 Aerobactin minus Fe3 in the cytosol. Aerobactin reductase, no gene assigned.
- Aerobactin minus Fe3 + Iron (Fe3+) -> arbtn-fe3 in the extraorganism. Aerobactin Fe-loading reaction (spontaneous), no gene assigned.
- Calcium [cytosol] + H+ [periplasm] -> H+ [cytosol] + Calcium [periplasm]. Calcium (Ca+2) transport out via proton antiport (periplasm), no gene assigned.
- Calcium [cytosol] + Sodium [periplasm] <-> Calcium [periplasm] + Sodium [cytosol]. Calcium / sodium antiporter (1:1), no gene assigned.
- H+ [cytosol] + 2 Chloride [periplasm] -> 2 Chloride [cytosol] + H+ [periplasm]. Chloride transport out via proton antiport (2:1) (periplasm), no gene assigned.
- 2 Coprogen + FADH2 -> 2 H+ + 2 Fe2+ + FAD + 2 cpgn-un in the cytosol. Coprogen(Fe(III)) reductase, no gene assigned.
- cpgn-un [cytosol] + H+ [periplasm] -> H+ [cytosol] + cpgn-un [periplasm]. Coprogen unloaded secretion, no gene assigned.
- cpgn-un [periplasm] + H+ [periplasm] -> H+ [cytosol] + cpgn-un [extraorganism]. Coprogen unloaded secretion (extracellular), no gene assigned.
- cpgn-un + Iron (Fe3+) -> Coprogen in the extraorganism. Coprogen Fe-loading reaction (spontaneaous), no gene assigned.
- 2 Coprogen + Reduced FMN -> 2 H+ + FMN C17H19N4O9P + 2 Fe2+ + 2 cpgn-un in the cytosol. Coprogen(Fe(III)) reductase, no gene assigned.
- 2 Coprogen + Reduced riboflavin -> 2 H+ + Riboflavin C17H20N4O6 + 2 Fe2+ + 2 cpgn-un in the cytosol. Coprogen(Fe(III)) reductase, no gene assigned.
- ATP C10H12N5O13P3 [cytosol] + Cu+ [cytosol] + H2O [cytosol] -> ADP C10H12N5O10P2 [cytosol] + H+ [cytosol] + Cu+ [periplasm] + Phosphate [cytosol]. Copper (Cu +1) ABC transporter (periplasm) (EC 3.6.3.54), no gene assigned.
- Hydrogen cyanide + Thiosulfate -> Thiocyanate + Sulfite + H+ in the periplasm. Cyanide sulfurtransferase (periplasmic) (EC 2.8.1.1), no gene assigned.
- Reduced FMN + Isethionic acid + O2 -> Sulfite + H+ + FMN C17H19N4O9P + Glycolaldehyde + H2O in the cytosol. FMNH2-dependent monooxygenase (EC 1.14.14.5), no gene assigned.
- Reduced FMN + Methanesulfonate + O2 -> Sulfite + H+ + FMN C17H19N4O9P + Formaldehyde + H2O in the cytosol. FMNH2-dependent monooxygenase (methanesulfonate) (EC 1.14.14.34, 1.14.14.5, 1.14.14.), no gene assigned.
- Ethanesulfonate + Reduced FMN + O2 -> Sulfite + H+ + FMN C17H19N4O9P + H2O + Acetaldehyde in the cytosol. FMNH2-dependent monooxygenase (ethanesulfonate), no gene assigned.
- Butanesulfonate + Reduced FMN + O2 -> Sulfite + H+ + FMN C17H19N4O9P + H2O + Butanal C4H8O in the cytosol. FMNH2-dependent monooxygenase (butanesulfonate) (EC 1.14.14.5), no gene assigned.
- Reduced FMN + O2 + Sulfoacetate -> Sulfite + H+ + FMN C17H19N4O9P + H2O + Glyoxylate in the cytosol. FMNH2-dependent monooxygenase (sulfoacetate), no gene assigned.
- ATP C10H12N5O13P3 [cytosol] + H2O [cytosol] + Fe(III)dicitrate [periplasm] -> ADP C10H12N5O10P2 [cytosol] + H+ [cytosol] + Iron (Fe3+) [cytosol] + 2 Citrate [cytosol] + Phosphate [cytosol]. Iron transport from ferric-dicitrate via ABC system (periplasm), no gene assigned.
- ATP C10H12N5O13P3 [cytosol] + H2O [cytosol] + Ferric 2,3-dihydroxybenzoylserine [periplasm] -> ADP C10H12N5O10P2 [cytosol] + H+ [cytosol] + Ferric 2,3-dihydroxybenzoylserine [cytosol] + Phosphate [cytosol]. Ferric 2,3-dihydroxybenzoylserine transport via ABC system (periplasm), no gene assigned.
- Ferric 2,3-dihydroxybenzoylserine -> Iron (Fe3+) + 2,3-dihydroxybenzoylserine in the cytosol. Release of Fe(III) from ferric 2,3-dihydroxybenzoylserine, no gene assigned.
- ATP C10H12N5O13P3 [cytosol] + H2O [cytosol] + Fe(III)hydroxamate [periplasm] -> ADP C10H12N5O10P2 [cytosol] + H+ [cytosol] + Fe(III)hydroxamate [cytosol] + Phosphate [cytosol]. Ferric-dicitrate transport via ABC system (periplasm), no gene assigned.
- FADH2 + 2 Fe(III)hydroxamate -> 2 H+ + 2 fe3hox-un + 2 Fe2+ + FAD in the cytosol. Fe(III)hydroxamate reductase, no gene assigned.
- fe3hox-un [cytosol] + H+ [periplasm] -> H+ [cytosol] + fe3hox-un [periplasm]. Fe(III)hydroxamate unloaded secretion, no gene assigned.
- fe3hox-un [periplasm] + H+ [periplasm] -> H+ [cytosol] + fe3hox-un [extraorganism]. Fe(III)hydroxamate unloaded secretion (extracellular), no gene assigned.
- Iron (Fe3+) + fe3hox-un -> Fe(III)hydroxamate in the extraorganism. Fe(III) hydroxamate Fe-loading reaction (spontaneaous), no gene assigned.
- 2 Fe(III)hydroxamate + Reduced FMN -> 2 H+ + FMN C17H19N4O9P + 2 fe3hox-un + 2 Fe2+ in the cytosol. Fe(III)hydroxamate reductase, no gene assigned.
- 2 Fe(III)hydroxamate + Reduced riboflavin -> 2 H+ + 2 fe3hox-un + Riboflavin C17H20N4O6 + 2 Fe2+ in the cytosol. Fe(III)hydroxamate reductase, no gene assigned.
- ATP C10H12N5O13P3 [cytosol] + H2O [cytosol] + Ferrichrome [periplasm] -> ADP C10H12N5O10P2 [cytosol] + H+ [cytosol] + Phosphate [cytosol] + Ferrichrome [cytosol]. Ferrichrome transport via ABC system (periplasm) (EC 3.6.3.34), no gene assigned.
- FADH2 + 2 Ferrichrome -> 2 H+ + 2 fecrm-un + 2 Fe2+ + FAD in the cytosol. Ferrichrome reductase, no gene assigned.
- fecrm-un [cytosol] + H+ [periplasm] -> fecrm-un [periplasm] + H+ [cytosol]. Ferrichrome (minus Fe) secretion (to periplasm), no gene assigned.
- fecrm-un [periplasm] + H+ [periplasm] -> H+ [cytosol] + fecrm-un [extraorganism]. Ferrichrome (minus Fe) secretion (to extracellular), no gene assigned.
- Iron (Fe3+) + fecrm-un -> Ferrichrome in the extraorganism. Ferrichrome Fe(III)-loading reaction (spontaneous), no gene assigned.
- 2 Ferrichrome + Reduced FMN -> 2 H+ + FMN C17H19N4O9P + 2 fecrm-un + 2 Fe2+ in the cytosol. Ferrichrome reductase, no gene assigned.
- 2 Ferrichrome + Reduced riboflavin -> 2 H+ + 2 fecrm-un + Riboflavin C17H20N4O6 + 2 Fe2+ in the cytosol. Ferrichrome reductase, no gene assigned.
- ATP C10H12N5O13P3 [cytosol] + H2O [cytosol] + Fe-enterobactin [periplasm] -> ADP C10H12N5O10P2 [cytosol] + H+ [cytosol] + Phosphate [cytosol] + Fe-enterobactin [cytosol]. Fe-enterobactin transport via ABC system (periplasm) (EC 3.6.3.34), no gene assigned.
- FADH2 + 2 Fe-enterobactin -> 2 H+ + 2 Enterochelin + 2 Fe2+ + FAD in the cytosol. Fe-enterobactin reduction (Fe(III)-unloading), no gene assigned.
- Enterochelin + 3 H2O -> 3 H+ + 3 2,3-dihydroxybenzoylserine in the cytosol. Enterochelin Esterase (EC 3.1.1), no gene assigned.
- 2 Fe-enterobactin + Reduced FMN -> 2 H+ + FMN C17H19N4O9P + 2 Enterochelin + 2 Fe2+ in the cytosol. Fe-enterobactin reduction (Fe(III)-unloading), no gene assigned.
- 2 Fe-enterobactin + Reduced riboflavin -> 2 H+ + 2 Enterochelin + Riboflavin C17H20N4O6 + 2 Fe2+ in the cytosol. Fe-enterobactin reduction (Fe(III)-unloading), no gene assigned.
- Enterochelin [periplasm] + H+ [periplasm] -> H+ [cytosol] + Enterochelin [extraorganism]. Enterochelin transport (secretion periplasm), no gene assigned.
- Enterochelin + Iron (Fe3+) -> Fe-enterobactin in the extraorganism. Enterobactin Fe(III) binding (spontaneous), no gene assigned.
- FADH2 + 2 Generic ferrioxamine-Fe-III -> 2 H+ + 2 feoxam-un + 2 Fe2+ + FAD in the cytosol. Ferroxamine reductase, no gene assigned.
- feoxam-un [cytosol] + H+ [periplasm] -> feoxam-un [periplasm] + H+ [cytosol]. Ferroxamine (minus Fe3) secretion (to periplasm), no gene assigned.
- feoxam-un [periplasm] + H+ [periplasm] -> H+ [cytosol] + feoxam-un [extraorganism]. Ferroxamine (minus Fe3) secretion (to extracellular), no gene assigned.
- Iron (Fe3+) + feoxam-un -> Generic ferrioxamine-Fe-III in the extraorganism. Ferroxamine Fe3-loading reaction (spontaneous), no gene assigned.
- 2 Generic ferrioxamine-Fe-III + Reduced FMN -> 2 H+ + FMN C17H19N4O9P + 2 feoxam-un + 2 Fe2+ in the cytosol. Ferroxamine reductase, no gene assigned.
- 2 Generic ferrioxamine-Fe-III + Reduced riboflavin -> 2 H+ + 2 feoxam-un + Riboflavin C17H20N4O6 + 2 Fe2+ in the cytosol. Ferroxamine reductase, no gene assigned.
- Hydrogen sulfide + 2 O2 -> 2 H+ + Sulfate in the cytosol. Hydrogen sulfide oxidation, no gene assigned.
- Mercury charged 2 Hg [cytosol] + H+ [periplasm] -> H+ [cytosol] + Mercury charged 2 Hg [periplasm]. Mercury (Hg+2) transport out via proton antiport (periplasm), no gene assigned.
- 2 H+ [cytosol] + Magnesium [periplasm] <-> 2 H+ [periplasm] + Magnesium [cytosol]. Magnesium (Mg+2) transport in/out via proton antiport (periplasm), no gene assigned.
- Magnesium [periplasm] -> Magnesium [cytosol]. Magnesium (+2) transport in via diffusion, no gene assigned.
- ATP C10H12N5O13P3 [cytosol] + H2O [cytosol] + Magnesium [periplasm] -> ADP C10H12N5O10P2 [cytosol] + H+ [cytosol] + Phosphate [cytosol] + Magnesium [cytosol]. Magnesium (Mg+2) ABC transporter (ubtake, periplasm) (EC 3.6.3.2), no gene assigned.
- ATP C10H12N5O13P3 [cytosol] + H2O [cytosol] + Molybdate [periplasm] -> ADP C10H12N5O10P2 [cytosol] + Molybdate [cytosol] + H+ [cytosol] + Phosphate [cytosol]. Molybdate transport via ABC system (periplasm) (EC 3.6.3.29), no gene assigned.
- Nitrous oxide [periplasm] <-> Nitrous oxide [cytosol]. Nitrious oxide transport (diffusion), no gene assigned.
- 2 Sodium [cytosol] + 3 H+ [periplasm] -> 3 H+ [cytosol] + 2 Sodium [periplasm]. Sodium proton antiporter (H:NA is 1.5) (periplasm), no gene assigned.
- Sodium [cytosol] + 2 H+ [periplasm] -> 2 H+ [cytosol] + Sodium [periplasm]. Sodium proton antiporter (H:NA is 2) (periplasm), no gene assigned.
- Sodium [cytosol] + H+ [periplasm] -> H+ [cytosol] + Sodium [periplasm]. Sodium transport out via proton antiport (cytoplasm to periplasm), no gene assigned.
- Ammonium [periplasm] <-> Ammonium [cytosol]. Ammonia reversible transport (periplasm), no gene assigned.
- Nitric oxide [periplasm] <-> Nitric oxide [cytosol]. NO transport (diffusion), no gene assigned.
- O2 [periplasm] <-> O2 [cytosol]. O2 transport via diffusion (periplasm), no gene assigned.
- H+ [periplasm] + Phosphate [periplasm] <-> H+ [cytosol] + Phosphate [cytosol]. Phosphate reversible transport via symport (periplasm), no gene assigned.
- ATP C10H12N5O13P3 [cytosol] + H2O [cytosol] + Phosphate [periplasm] -> ADP C10H12N5O10P2 [cytosol] + H+ [cytosol] + 2 Phosphate [cytosol]. Phosphate transport via ABC system (uptake, periplasm) (EC 3.6.3.27), no gene assigned.
- 2 H+ [periplasm] + Selenate [periplasm] -> 2 H+ [cytosol] + Selenate [cytosol]. Selenate transport via proton symport (periplasm), no gene assigned.
- Menaquinol 8 + Selenate -> Menaquinone 8 + H2O + Selenite in the cytosol. Selenate reductase, no gene assigned.
- 4 Reduced glutathione + 2 H+ + Selenite -> 3 H2O + Oxidized glutathione + Selenodiglutathione in the cytosol. Selenate glutathione reductase, no gene assigned.
- Selenodiglutathione + H+ + NADPH -> Reduced glutathione + NADP+ + Glutathiolselenolate in the cytosol. Selenate glutathione reductase II, no gene assigned.
- Glutathiolselenolate + NADPH -> Reduced glutathione + NADP+ + Selenide in the cytosol. Selenate glutathione reductase III, no gene assigned.
- Arsenate + 2 Reduced glutathione -> H2O + Oxidized glutathione + Arsenite in the cytosol. Arsenate reductase (EC 1.20.4.1), no gene assigned.
- H+ [periplasm] + Selenite [periplasm] -> H+ [cytosol] + Selenite [cytosol]. Selenite transport via proton symport (periplasm), no gene assigned.
- Sulfur dioxide [periplasm] <-> Sulfur dioxide [cytosol]. SO2 transport via diffusion (periplasm), no gene assigned.
- H+ [periplasm] + Sulfate [periplasm] -> H+ [cytosol] + Sulfate [cytosol]. Sulfate transport in via proton symport (periplasm to cytoplasm), no gene assigned.
- ATP C10H12N5O13P3 [cytosol] + H2O [cytosol] + Sulfate [periplasm] -> ADP C10H12N5O10P2 [cytosol] + H+ [cytosol] + Sulfate [cytosol] + Phosphate [cytosol]. Sulfate transport via ABC system (periplasm) (EC 3.6.3.25), no gene assigned.
- ATP C10H12N5O13P3 [cytosol] + H2O [cytosol] + Thiosulfate [periplasm] -> ADP C10H12N5O10P2 [cytosol] + H+ [cytosol] + Phosphate [cytosol] + Thiosulfate [cytosol]. Thiosulfate transport via ABC system (periplasm) (EC 3.6.3.25), no gene assigned.
- ATP C10H12N5O13P3 [cytosol] + Cadmium [cytosol] + H2O [cytosol] -> ADP C10H12N5O10P2 [cytosol] + Cadmium [periplasm] + H+ [cytosol] + Phosphate [cytosol]. Cadmium (Cd+2) ABC transporter (periplasm) (EC 3.6.3.3, 3.6.3.46), no gene assigned.
- Cadmium [periplasm] -> Cadmium [cytosol]. Cadmium (+2) transport in via permease (no H+), no gene assigned.
- Cadmium [cytosol] + H+ [periplasm] -> Cadmium [periplasm] + H+ [cytosol]. Cadmium (Cd+2) transport out via proton antiport (periplasm), no gene assigned.
- Co2+ [cytosol] + H+ [periplasm] -> Co2+ [periplasm] + H+ [cytosol]. Cobalt (Co+2) transport out via proton antiport (periplasm), no gene assigned.
- Co2+ [periplasm] -> Co2+ [cytosol]. Cobalt transport in via permease (no H+), no gene assigned.
- ATP C10H12N5O13P3 [cytosol] + Copper [cytosol] + H2O [cytosol] -> ADP C10H12N5O10P2 [cytosol] + H+ [cytosol] + Phosphate [cytosol] + Copper [periplasm]. Copper (Cu+2) ABC transporter (periplasm) (EC 3.6.3, 3.6.3.4), no gene assigned.
- Copper [periplasm] -> Copper [cytosol]. Copper transport in via permease (no H+), no gene assigned.
- ATP C10H12N5O13P3 [cytosol] + H2O [cytosol] + Potassium [periplasm] -> ADP C10H12N5O10P2 [cytosol] + H+ [cytosol] + Phosphate [cytosol] + Potassium [cytosol]. Potassium ABC transporter (periplasm) (EC 3.6.3.10, 3.6.3.12), no gene assigned.
- Potassium [cytosol] + H+ [periplasm] -> H+ [cytosol] + Potassium [periplasm]. Potassium transport out via proton antiport (periplasm), no gene assigned.
- Manganese [cytosol] + H+ [periplasm] -> H+ [cytosol] + Manganese [periplasm]. Manganese (Mn+2) transport out via proton antiport (periplasm), no gene assigned.
- Manganese [periplasm] -> Manganese [cytosol]. Manganese transport in via permease (no H+), no gene assigned.
- Nickel [cytosol] + H+ [periplasm] -> H+ [cytosol] + Nickel [periplasm]. Nickle (Ni+2) transport out via proton antiport (periplasm), no gene assigned.
- Nickel [periplasm] -> Nickel [cytosol]. Nickel (+2) transport in via permease (no H+), no gene assigned.
- ATP C10H12N5O13P3 [cytosol] + H2O [cytosol] + Nickel [periplasm] -> ADP C10H12N5O10P2 [cytosol] + H+ [cytosol] + Phosphate [cytosol] + Nickel [cytosol]. Nickel transport via ABC system (uptake, periplasm) (EC 3.6.3.24), no gene assigned.
- H+ [periplasm] + Nitrite [periplasm] <-> Nitrite [cytosol] + H+ [cytosol]. Nitrite transport in via proton symport, reversible (periplasm), no gene assigned.
- Nitrite [cytosol] + Nitrate [periplasm] -> Nitrate [cytosol] + Nitrite [periplasm]. Nitrate transport in via nitrite antiport (periplasm), no gene assigned.
- ATP C10H12N5O13P3 [cytosol] + H2O [cytosol] + Zinc [cytosol] -> ADP C10H12N5O10P2 [cytosol] + H+ [cytosol] + Phosphate [cytosol] + Zinc [periplasm]. Zinc (Zn+2) ABC transporter, efflux (periplasm) (EC 3.6.3.5), no gene assigned.
- Zinc [periplasm] -> Zinc [cytosol]. Zinc transport in via permease (no H+), no gene assigned.
- Zinc [cytosol] + H+ [periplasm] -> H+ [cytosol] + Zinc [periplasm]. Zinc (Zn+2) transport out via proton antiport (periplasm), no gene assigned.
- ATP C10H12N5O13P3 [cytosol] + H2O [cytosol] + Zinc [periplasm] -> Zinc [cytosol] + ADP C10H12N5O10P2 [cytosol] + H+ [cytosol] + Phosphate [cytosol]. Zinc (Zn+2) transport via ABC system (periplasm) (EC 3.6.3.5), no gene assigned.